Nucleotide salvage pathway in Enterococcus faecalis ATCC 27275
Subsystem of AGORA2 Enterococcus faecalis ATCC 27275, a genome-scale metabolic model of Enterococcus faecalis ATCC 27275, version 2.01. It holds 4 reactions and 8 genes.

reaction | equation | compartment | EC | gene rule | PMID
ADPT: Adenine Phosphoribosyltransferase | Adenine + 5-Phospho-alpha-D-ribose 1-diphosphate => AMP + Diphosphate | cytosol | 2.4.2.7, 2.4.2.8 | WP_002357441.1 or UO9_RS11510 | -
GUAPRT: Guanine Phosphoribosyltransferase | Guanine + 5-Phospho-alpha-D-ribose 1-diphosphate => GMP + Diphosphate | cytosol | 2.4.2.22, 2.4.2.7, 2.4.2.8 | WP_002356260.1 or UO9_RS04720 | -
HXPRT: Hypoxanthine Phosphoribosyltransferase (Hypoxanthine) | Hypoxanthine + 5-Phospho-alpha-D-ribose 1-diphosphate => IMP + Diphosphate | cytosol | 2.4.2.8 | WP_002356260.1 or UO9_RS04720 | -
UPPRT: uracil phosphoribosyltransferase | 5-Phospho-alpha-D-ribose 1-diphosphate + uracil => Diphosphate + UMP | cytosol | 2.4.2.9 | (UO9_RS14555 or WP_002358353.1 or WP_002356624.1 or UO9_RS11670) and UO9_RS11670 | -

Genes: WP_002357441.1, UO9_RS11510, WP_002356260.1, UO9_RS04720, UO9_RS14555, WP_002358353.1, WP_002356624.1, UO9_RS11670